# Metabolic pathways - Comamonas antarctica (part 8 of 8)
KEGG pathway aant01100
Organism: Comamonas antarctica (Prokaryotes > Bacteria > Betaproteobacteria > Comamonas)
Genes are placed on KEGG's reference pathway by orthology. The organism may not use every step.

Further reactions
Cys-Gly <=> Glycine + L-Cysteine. Cys-Gly + H2O <=> L-Cysteine + Glycine (R00899, EC 3.4.11.1, 3.4.11.2). Catalysed by leucyl aminopeptidase: HUK68_09795; aminopeptidase N: pepN (HUK68_08065).
Glutathione <=> (5-L-Glutamyl)-L-amino acid. Glutathione + L-Amino acid <=> Cys-Gly + (5-L-Glutamyl)-L-amino acid (R01262, EC 2.3.2.2). Catalysed by gamma-glutamyltranspeptidase / glutathione hydrolase: HUK68_07885, HUK68_08120, ggt, HUK68_21055.
Glutathione <=> R-S-Glutathione. RX + Glutathione <=> Halide + R-S-Glutathione (R03522, EC 2.5.1.18). Catalysed by glutathione S-transferase: HUK68_01835, HUK68_11070, HUK68_16945, HUK68_17575, gstA (HUK68_18975), HUK68_22000, HUK68_22150.
R-S-Glutathione <=> R-S-Cysteinylglycine. R-S-Glutathione + H2O <=> R-S-Cysteinylglycine + L-Glutamate (R03916, EC 2.3.2.2). Catalysed by gamma-glutamyltranspeptidase / glutathione hydrolase: HUK68_07885, HUK68_08120, ggt, HUK68_21055.
R-S-Cysteinylglycine <=> S-Substituted L-cysteine. R-S-Cysteinylglycine + H2O <=> S-Substituted L-cysteine + Glycine (R04951, EC 3.4.11.1, 3.4.11.2). Catalysed by leucyl aminopeptidase: HUK68_09795; aminopeptidase N: pepN.
Glutathione disulfide <=> Glutathione. 2 Glutathione + NADP+ <=> Glutathione disulfide + NADPH + H+ (R00115, EC 1.8.1.7). Catalysed by glutathione reductase (NADPH): gorA (HUK68_21750).
Glutathione disulfide <=> Glutathione. Hydrogen peroxide + 2 Glutathione <=> Glutathione disulfide + 2 H2O (R00274, EC 1.11.1.9). Catalysed by glutathione peroxidase: HUK68_18375.
Glutathione disulfide <=> Glutathione. 2 Glutathione + ROOH <=> Glutathione disulfide + H2O + ROH (R12578, EC 1.11.1.27). Catalysed by glutathione-dependent peroxiredoxin: HUK68_10855; glutaredoxin/glutathione-dependent peroxiredoxin: HUK68_17965.
(R)-2,3-Dihydroxypropane-1-sulfonate <=> (2R)-3-Sulfolactate. (R)-2,3-Dihydroxypropane-1-sulfonate + 2 NAD+ + H2O <=> (2R)-3-Sulfolactate + 2 NADH + 2 H+ (R09545, EC 1.1.1.308). Catalysed by sulfopropanediol 3-dehydrogenase: hisD (HUK68_04570).
Nitroalkane <=> Nitrite. Ethylnitronate + Oxygen + Reduced FMN <=> Acetaldehyde + Nitrite + FMN + H2O (R00025, EC 1.13.12.16). Catalysed by nitronate monooxygenase: HUK68_04310, HUK68_05920, HUK68_16700.
4-Carboxy-4-hydroxy-2-oxoadipate <=> Oxaloacetate. 4-Carboxy-4-hydroxy-2-oxoadipate <=> Oxaloacetate + Pyruvate (R00350, EC 4.1.3.17). Catalysed by 4-hydroxy-4-methyl-2-oxoglutarate aldolase: ligK, HUK68_18420, HUK68_22525, HUK68_22805.
4-Hydroxy-2-oxoglutarate <=> Glyoxylate. 4-Hydroxy-2-oxoglutarate <=> Pyruvate + Glyoxylate (R00470, EC 4.1.3.42). Catalysed by 2-dehydro-3-deoxyphosphogluconate aldolase / (4S)-4-hydroxy-2-oxoglutarate aldolase: eda.
L-Asparagine <=> L-Aspartate. L-Asparagine + H2O <=> L-Aspartate + Ammonia (R00485, EC 3.5.1.1, 3.5.1.38). Catalysed by L-asparaginase: HUK68_08585; glutamin-(asparagin-)ase: HUK68_17505; L-asparaginase / beta-aspartyl-peptidase: HUK68_11750.
ITP <=> IMP. ITP + H2O <=> IMP + Diphosphate (R00720, EC 3.6.1.66). Catalysed by XTP/dITP diphosphohydrolase: HUK68_03940.
ITP <=> IDP. ATP + IDP <=> ADP + ITP (R00722, EC 2.7.4.6). Catalysed by nucleoside-diphosphate kinase: ndk.
Ethanol <=> Acetaldehyde. Ethanol + NADP+ <=> Acetaldehyde + NADPH + H+ (R00746, EC 1.1.1.2). Catalysed by alcohol dehydrogenase (NADP+): HUK68_21005.
Ethanol <=> Acetaldehyde. Ethanol + NAD+ <=> Acetaldehyde + NADH + H+ (R00754, EC 1.1.1.1). Catalysed by S-(hydroxymethyl)glutathione dehydrogenase / alcohol dehydrogenase: HUK68_10400, HUK68_20905.
O-Acetyl-L-homoserine <=> L-Homocysteine. O-Acetyl-L-homoserine + Hydrogen sulfide <=> L-Homocysteine + Acetate (R01287, EC 2.5.1.49). Catalysed by O-acetylhomoserine (thiol)-lyase: HUK68_13225, HUK68_13260.
Acyl-[acyl-carrier protein] <=> trans-2,3-Dehydroacyl-[acyl-carrier protein]. Acyl-[acyl-carrier protein] + NADP+ <=> trans-2,3-Dehydroacyl-[acyl-carrier protein] + NADPH + H+ (R01404, EC 1.3.1.10). Catalysed by enoyl-[acyl-carrier protein] reductase I: fabI.
5-Methylcytosine <=> Thymine. 5-Methylcytosine + H2O <=> Thymine + Ammonia (R01411, EC 3.5.4.1). Catalysed by cytosine/creatinine deaminase: HUK68_13790.
Cob(I)alamin <=> Cobamide coenzyme. ATP + Cob(I)alamin <=> Triphosphate + Cobamide coenzyme (R01492, EC 2.5.1.17). Catalysed by cob(I)alamin adenosyltransferase: HUK68_18895; cob(I)alamin adenosyltransferase: cobO.
Deoxycytidine <=> dCMP. dCMP + H2O <=> Deoxycytidine + Orthophosphate (R01664, EC 3.1.3.5). Catalysed by 5'-nucleotidase: HUK68_16345; 5'/3'-nucleotidase: surE; 5'-nucleotidase / UDP-sugar diphosphatase: HUK68_11555.
Pyridoxal <=> Pyridoxamine. Pyridoxamine + H2O + Oxygen <=> Pyridoxal + Ammonia + Hydrogen peroxide (R01710, EC 1.4.3.5). Catalysed by pyridoxamine 5'-phosphate oxidase: pdxH.
Pyridoxal <=> Pyridoxine. Pyridoxine + Oxygen <=> Pyridoxal + Hydrogen peroxide (R01711, EC 1.4.3.5). Catalysed by pyridoxamine 5'-phosphate oxidase: pdxH.
(R)-S-Lactoylglutathione <=> (R)-Lactate. (R)-S-Lactoylglutathione + H2O <=> Glutathione + (R)-Lactate (R01736, EC 3.1.2.6). Catalysed by hydroxyacylglutathione hydrolase: gloB (HUK68_12870), HUK68_18290.
2-Keto-D-gluconic acid <=> D-Gluconic acid. D-Gluconic acid + NADP+ <=> 2-Keto-D-gluconic acid + NADPH + H+ (R01739, EC 1.1.1.215). Catalysed by glyoxylate/hydroxypyruvate/2-ketogluconate reductase: HUK68_07590.
O-Acetyl-L-homoserine <=> L-Homoserine. Acetyl-CoA + L-Homoserine <=> CoA + O-Acetyl-L-homoserine (R01776, EC 2.3.1.31). Catalysed by homoserine O-acetyltransferase/O-succinyltransferase: HUK68_00115.
Quinate <=> 3-Dehydroquinate. Quinate + PQQ <=> PQQH2 + 3-Dehydroquinate (R01873, EC 1.1.5.8). Catalysed by quinate dehydrogenase (quinone): HUK68_07940, HUK68_11805, HUK68_19800.
O-Acetyl-L-homoserine <=> L-Homocysteine. O-Acetyl-L-homoserine + Thiosulfate + Thioredoxin + H+ <=> L-Homocysteine + Sulfite + Thioredoxin disulfide + Acetate (R02026). Catalysed by O-acetylhomoserine (thiol)-lyase: HUK68_13225, HUK68_13260.
N-Methylhistamine <=> Methylimidazole acetaldehyde. N-Methylhistamine + H2O + Oxygen <=> Methylimidazole acetaldehyde + Ammonia + Hydrogen peroxide (R04674, EC 1.4.3.4). Catalysed by monoamine oxidase: HUK68_20430.
Nicotinamide-beta-riboside <=> Nicotinamide D-ribonucleotide. Nicotinamide D-ribonucleotide + H2O <=> Nicotinamide-beta-riboside + Orthophosphate (R02323, EC 3.1.3.5). Catalysed by 5'-nucleotidase: HUK68_16345; 5'/3'-nucleotidase: surE; 5'-nucleotidase / UDP-sugar diphosphatase: HUK68_11555.
Nicotinamide D-ribonucleotide <=> NAD+. ATP + Nicotinamide D-ribonucleotide <=> Diphosphate + NAD+ (R00137, EC 2.7.7.1). Catalysed by bifunctional NMN adenylyltransferase/nudix hydrolase: HUK68_16145.
Nicotinamide D-ribonucleotide <=> Nicotinate D-ribonucleotide. Nicotinamide D-ribonucleotide + H2O <=> Nicotinate D-ribonucleotide + Ammonia (R02322, EC 3.5.1.42). Catalysed by nicotinamide-nucleotide amidase: HUK68_01040.
2-Dehydro-3-deoxy-L-rhamnonate <=> 2,4-Diketo-3-deoxy-L-fuconate. 2-Dehydro-3-deoxy-L-rhamnonate + NAD+ <=> 2,4-Diketo-3-deoxy-L-fuconate + NADH + H+ (R11339, EC 1.1.1.401). Catalysed by 2-dehydro-3-deoxy-L-rhamnonate dehydrogenase (NAD+): HUK68_21720.
Deoxyuridine <=> dUMP. dUMP + H2O <=> Deoxyuridine + Orthophosphate (R02102, EC 3.1.3.5). Catalysed by 5'-nucleotidase: HUK68_16345; 5'/3'-nucleotidase: surE; 5'-nucleotidase / UDP-sugar diphosphatase: HUK68_11555.
(R)-S-Lactoylglutathione <=> Methylglyoxal. (R)-S-Lactoylglutathione <=> Glutathione + Methylglyoxal (R02530, EC 4.4.1.5). Catalysed by lactoylglutathione lyase: gloA (HUK68_09255), HUK68_09380.
beta-D-Fructose 6-phosphate <=> alpha-D-Glucose 6-phosphate. alpha-D-Glucose 6-phosphate <=> beta-D-Fructose 6-phosphate (R02740, EC 5.3.1.9). Catalysed by glucose-6-phosphate isomerase: pgi.
3-Oxoacyl-[acyl-carrier protein] <=> (3R)-3-Hydroxyacyl-[acyl-carrier protein]. (3R)-3-Hydroxyacyl-[acyl-carrier protein] + NADP+ <=> 3-Oxoacyl-[acyl-carrier protein] + NADPH + H+ (R02767, EC 1.1.1.100). Catalysed by 3-oxoacyl-[acyl-carrier protein] reductase: HUK68_07750, HUK68_08850, fabG, HUK68_15165, HUK68_20155, HUK68_21905.
(3R)-3-Hydroxyacyl-[acyl-carrier protein] <=> trans-2,3-Dehydroacyl-[acyl-carrier protein]. (3R)-3-Hydroxyacyl-[acyl-carrier protein] <=> trans-2,3-Dehydroacyl-[acyl-carrier protein] + H2O (R10208, EC 4.2.1.59). Catalysed by 3-hydroxyacyl-[acyl-carrier protein] dehydratase / trans-2-decenoyl-[acyl-carrier protein] isomerase: fabA; 3-hydroxyacyl-[acyl-carrier-protein] dehydratase: fabZ.
UDP-N-acetylmuramoyl-L-alanine <=> UDP-N-acetylmuramoyl-L-alanyl-D-glutamate. ATP + UDP-N-acetylmuramoyl-L-alanine + D-Glutamate <=> ADP + Orthophosphate + UDP-N-acetylmuramoyl-L-alanyl-D-glutamate (R02783, EC 6.3.2.9). Catalysed by UDP-N-acetylmuramoylalanine--D-glutamate ligase: HUK68_02300.
UDP-N-acetylmuramoyl-L-alanyl-gamma-D-glutamyl-L-lysine <=> UDPMurNAc(oyl-L-Ala-D-gamma-Glu-L-Lys-D-Ala-D-Ala). ATP + UDP-N-acetylmuramoyl-L-alanyl-gamma-D-glutamyl-L-lysine + D-Alanyl-D-alanine <=> ADP + Orthophosphate + UDPMurNAc(oyl-L-Ala-D-gamma-Glu-L-Lys-D-Ala-D-Ala) (R04573, EC 6.3.2.10). Catalysed by UDP-N-acetylmuramoyl-tripeptide--D-alanyl-D-alanine ligase: murF.
UDPMurNAc(oyl-L-Ala-D-gamma-Glu-L-Lys-D-Ala-D-Ala) <=> MurAc(oyl-L-Ala-D-gamma-Glu-L-Lys-D-Ala-D-Ala)-diphospho-undecaprenol. UDPMurNAc(oyl-L-Ala-D-gamma-Glu-L-Lys-D-Ala-D-Ala) + di-trans,poly-cis-Undecaprenyl phosphate <=> UMP + MurAc(oyl-L-Ala-D-gamma-Glu-L-Lys-D-Ala-D-Ala)-diphospho-undecaprenol (R05629, EC 2.7.8.13). Catalysed by phospho-N-acetylmuramoyl-pentapeptide-transferase: HUK68_02295.
MurAc(oyl-L-Ala-D-gamma-Glu-L-Lys-D-Ala-D-Ala)-diphospho-undecaprenol <=> Undecaprenyl-diphospho-N-acetylmuramoyl-(N-acetylglucosamine)-L-alanyl-gamma-D-glutamyl-L-lysyl-D-alanyl-D-alanine. MurAc(oyl-L-Ala-D-gamma-Glu-L-Lys-D-Ala-D-Ala)-diphospho-undecaprenol + UDP-N-acetyl-alpha-D-glucosamine <=> Undecaprenyl-diphospho-N-acetylmuramoyl-(N-acetylglucosamine)-L-alanyl-gamma-D-glutamyl-L-lysyl-D-alanyl-D-alanine + UDP (R05662, EC 2.4.1.227). Catalysed by UDP-N-acetylglucosamine--N-acetylmuramyl-(pentapeptide) pyrophosphoryl-undecaprenol N-acetylglucosamine transferase: murG.
XTP <=> Xanthosine 5'-phosphate. XTP + H2O <=> Xanthosine 5'-phosphate + Diphosphate (R02720, EC 3.6.1.66). Catalysed by XTP/dITP diphosphohydrolase: HUK68_03940.
5-Hydroxyindoleacetaldehyde <=> Serotonin. Serotonin + H2O + Oxygen <=> 5-Hydroxyindoleacetaldehyde + Ammonia + Hydrogen peroxide (R02908, EC 1.4.3.4). Catalysed by monoamine oxidase: HUK68_20430.
Pantetheine <=> Pantetheine 4'-phosphate. ATP + Pantetheine <=> ADP + Pantetheine 4'-phosphate (R02971, EC 2.7.1.33). Catalysed by type III pantothenate kinase: HUK68_02000.
UDP-N-acetylmuramoyl-L-alanine <=> UDP-N-acetylmuramate. ATP + UDP-N-acetylmuramate + L-Alanine <=> ADP + Orthophosphate + UDP-N-acetylmuramoyl-L-alanine (R03193, EC 6.3.2.8). Catalysed by UDP-N-acetylmuramate--alanine ligase: HUK68_02315.
2-Carboxy-2,5-dihydro-5-oxofuran-2-acetate <=> 2-Oxo-2,3-dihydrofuran-5-acetate. 2-Carboxy-2,5-dihydro-5-oxofuran-2-acetate <=> 2-Oxo-2,3-dihydrofuran-5-acetate + CO2 (R03470, EC 4.1.1.44). Catalysed by 4-carboxymuconolactone decarboxylase: HUK68_19260.
2',3'-Cyclic AMP <=> 3'-AMP. 2',3'-Cyclic AMP + H2O <=> 3'-AMP (R03537, EC 3.1.4.16). Catalysed by 2',3'-cyclic-nucleotide 2'-phosphodiesterase / 3'-nucleotidase: HUK68_10845.
3'-AMP <=> Adenosine. 3'-AMP + H2O <=> Adenosine + Orthophosphate (R01562, EC 3.1.3.6). Catalysed by 2',3'-cyclic-nucleotide 2'-phosphodiesterase / 3'-nucleotidase: HUK68_10845; 5'/3'-nucleotidase: surE.
2',3'-Cyclic UMP <=> 3'-UMP. 2',3'-Cyclic UMP + H2O <=> 3'-UMP (R03538, EC 3.1.4.16). Catalysed by 2',3'-cyclic-nucleotide 2'-phosphodiesterase / 3'-nucleotidase: HUK68_10845.
3'-UMP <=> Uridine. 3'-UMP + H2O <=> Uridine + Orthophosphate (R01877, EC 3.1.3.6). Catalysed by 2',3'-cyclic-nucleotide 2'-phosphodiesterase / 3'-nucleotidase: HUK68_10845; 5'/3'-nucleotidase: surE.
Carbamate <=> Carbamoyl phosphate. ATP + Carbamate <=> ADP + Carbamoyl phosphate (R01395, EC 6.3.5.5). Catalysed by carbamoyl-phosphate synthase large subunit: carB; carbamoyl-phosphate synthase small subunit: carA.
Hydrogen selenide <=> Selenophosphoric acid. ATP + Hydrogen selenide + H2O <=> AMP + Selenophosphoric acid + Orthophosphate (R03595, EC 2.7.9.3). Catalysed by selenide, water dikinase: selD (HUK68_08500).
Selenophosphoric acid <=> L-Selenocysteinyl-tRNA(Sec). L-Seryl-tRNA(Sec) + Selenophosphoric acid <=> L-Selenocysteinyl-tRNA(Sec) + Orthophosphate (R08219, EC 2.9.1.1). Catalysed by L-seryl-tRNA(Ser) seleniumtransferase: HUK68_08515.
Glutaminyl-tRNA <=> L-Glutamine. ATP + L-Glutamine + tRNA(Gln) <=> AMP + Diphosphate + Glutaminyl-tRNA (R03652, EC 6.1.1.18). Catalysed by glutaminyl-tRNA synthetase: HUK68_06270.
Aminoacetone <=> Methylglyoxal. Aminoacetone + H2O + Oxygen <=> Methylglyoxal + Ammonia + Hydrogen peroxide (R02529, EC 1.4.3.4). Catalysed by monoamine oxidase: HUK68_20430.
Glutaminyl-tRNA <=> L-Glutamyl-tRNA(Gln). Glutaminyl-tRNA + L-Glutamate + Orthophosphate + ADP <=> L-Glutamyl-tRNA(Gln) + L-Glutamine + ATP + H2O (R03905, EC 6.3.5.7). Catalysed by aspartyl-tRNA(Asn)/glutamyl-tRNA(Gln) amidotransferase subunit A: HUK68_03100, HUK68_03110, HUK68_04335, HUK68_13135, gatA (HUK68_18165), HUK68_20215; aspartyl-tRNA(Asn)/glutamyl-tRNA(Gln) amidotransferase subunit B: gatB (HUK68_18170); aspartyl-tRNA(Asn)/glutamyl-tRNA(Gln) amidotransferase subunit C: gatC (HUK68_18160).
2',3'-Cyclic CMP <=> 3'-CMP. 2',3'-Cyclic CMP + H2O <=> 3'-CMP (R03929, EC 3.1.4.16). Catalysed by 2',3'-cyclic-nucleotide 2'-phosphodiesterase / 3'-nucleotidase: HUK68_10845.
3'-CMP <=> Cytidine. 3'-CMP + H2O <=> Cytidine + Orthophosphate (R02370, EC 3.1.3.6). Catalysed by 2',3'-cyclic-nucleotide 2'-phosphodiesterase / 3'-nucleotidase: HUK68_10845; 5'/3'-nucleotidase: surE.
3-Hydroxyisovaleryl-CoA <=> 3-Methylcrotonyl-CoA. 3-Hydroxyisovaleryl-CoA <=> 3-Methylcrotonyl-CoA + H2O (R04137, EC 4.2.1.17). Catalysed by enoyl-CoA hydratase: HUK68_02640.
(2S,3S)-3-Hydroxy-2-methylbutanoyl-CoA <=> 2-Methylbut-2-enoyl-CoA. (2S,3S)-3-Hydroxy-2-methylbutanoyl-CoA <=> 2-Methylbut-2-enoyl-CoA + H2O (R04204, EC 4.2.1.17). Catalysed by enoyl-CoA hydratase: HUK68_02640.
2-Methylbut-2-enoyl-CoA <=> (S)-2-Methylbutanoyl-CoA. (S)-2-Methylbutanoyl-CoA + Acceptor <=> 2-Methylbut-2-enoyl-CoA + Reduced acceptor (R03172, EC 1.3.8.1, 1.3.8.7). Catalysed by butyryl-CoA dehydrogenase: HUK68_16965; acyl-CoA dehydrogenase: HUK68_07100, HUK68_08080, HUK68_09050, HUK68_20610, HUK68_20795.
2-Hydroxy-2-hydropyrone-4,6-dicarboxylate <=> 2-Pyrone-4,6-dicarboxylate. 2-Hydroxy-2-hydropyrone-4,6-dicarboxylate + NAD+ <=> 2-Pyrone-4,6-dicarboxylate + NADH + H+ (R04278, EC 1.1.1.312). Catalysed by 2-hydroxy-4-carboxymuconate semialdehyde hemiacetal dehydrogenase: HUK68_10970.
2-Pyrone-4,6-dicarboxylate <=> (1E)-4-Oxobut-1-ene-1,2,4-tricarboxylate. 2-Pyrone-4,6-dicarboxylate + H2O <=> (1E)-4-Oxobut-1-ene-1,2,4-tricarboxylate (R04277, EC 3.1.1.57). Catalysed by 2-pyrone-4,6-dicarboxylate lactonase: HUK68_10985.
(1E)-4-Oxobut-1-ene-1,2,4-tricarboxylate <=> (1E,3E)-4-Hydroxybuta-1,3-diene-1,2,4-tricarboxylate (R07839, EC 5.3.2.8). Catalysed by 4-oxalomesaconate tautomerase: HUK68_11005.
2-Hydroxy-2-hydropyrone-4,6-dicarboxylate <=> 2-Pyrone-4,6-dicarboxylate. 2-Hydroxy-2-hydropyrone-4,6-dicarboxylate + NADP+ <=> 2-Pyrone-4,6-dicarboxylate + NADPH + H+ (R04279, EC 1.1.1.312). Catalysed by 2-hydroxy-4-carboxymuconate semialdehyde hemiacetal dehydrogenase: HUK68_10970.
O-1-Alk-1-enyl-2-acyl-sn-glycero-3-phosphoethanolamine <=> 1-Alkenyl-2-acylglycerol. O-1-Alk-1-enyl-2-acyl-sn-glycero-3-phosphoethanolamine + H2O <=> 1-Alkenyl-2-acylglycerol + Ethanolamine phosphate (R07381, EC 3.1.4.3). Catalysed by phospholipase C: HUK68_21405.
4-Carboxy-4-hydroxy-2-oxoadipate <=> (1E)-4-Oxobut-1-ene-1,2,4-tricarboxylate. 4-Carboxy-4-hydroxy-2-oxoadipate <=> (1E)-4-Oxobut-1-ene-1,2,4-tricarboxylate + H2O (R04478, EC 4.2.1.83). Catalysed by 4-oxalmesaconate hydratase: HUK68_10995.
5-Hydroxykynurenamine <=> 4,6-Dihydroxyquinoline. 5-Hydroxykynurenamine + H2O + Oxygen <=> 4,6-Dihydroxyquinoline + Ammonia + Hydrogen peroxide + H2O (R04908, EC 1.4.3.4). Catalysed by monoamine oxidase: HUK68_20430.
L-Selenocystathionine <=> Selenohomocysteine. L-Selenocystathionine + H2O <=> Selenohomocysteine + Ammonia + Pyruvate (R04941, EC 4.4.1.13). Catalysed by cysteine-S-conjugate beta-lyase: HUK68_09645, metC.
Selenohomocysteine <=> L-Selenomethionine. Selenohomocysteine + 5-Methyltetrahydropteroyltri-L-glutamate <=> L-Selenomethionine + Tetrahydropteroyltri-L-glutamate (R09365, EC 2.1.1.13). Catalysed by 5-methyltetrahydrofolate--homocysteine methyltransferase: metH, HUK68_18745.
L-Selenomethionine <=> Selenomethionyl-tRNA(Met). ATP + L-Selenomethionine + tRNA(Met) <=> AMP + Diphosphate + Selenomethionyl-tRNA(Met) (R04773, EC 6.1.1.10). Catalysed by methionyl-tRNA synthetase: metG (HUK68_03810).
2',3'-Cyclic GMP <=> Guanosine 3'-phosphate. 2',3'-Cyclic GMP + H2O <=> Guanosine 3'-phosphate (R05135, EC 3.1.4.16). Catalysed by 2',3'-cyclic-nucleotide 2'-phosphodiesterase / 3'-nucleotidase: HUK68_10845.
Guanosine 3'-phosphate <=> Guanosine. Guanosine 3'-phosphate + H2O <=> Guanosine + Orthophosphate (R02148, EC 3.1.3.6). Catalysed by 2',3'-cyclic-nucleotide 2'-phosphodiesterase / 3'-nucleotidase: HUK68_10845; 5'/3'-nucleotidase: surE.
trans-3-Chloroallyl aldehyde <=> trans-3-Chloro-2-propene-1-ol. trans-3-Chloro-2-propene-1-ol + NAD+ <=> trans-3-Chloroallyl aldehyde + NADH + H+ (R05233, EC 1.1.1.1). Catalysed by S-(hydroxymethyl)glutathione dehydrogenase / alcohol dehydrogenase: HUK68_10400, HUK68_20905.
trans-3-Chloro-2-propene-1-ol <=> trans-1,3-Dichloropropene. trans-1,3-Dichloropropene + H2O <=> trans-3-Chloro-2-propene-1-ol + Hydrochloric acid (R05367, EC 3.8.1.5). Catalysed by haloalkane dehalogenase: tadA (HUK68_12525).
cis-3-Chloroallyl aldehyde <=> cis-3-Chloro-2-propene-1-ol. cis-3-Chloro-2-propene-1-ol + NAD+ <=> cis-3-Chloroallyl aldehyde + NADH + H+ (R05234, EC 1.1.1.1). Catalysed by S-(hydroxymethyl)glutathione dehydrogenase / alcohol dehydrogenase: HUK68_10400, HUK68_20905.
cis-3-Chloro-2-propene-1-ol <=> cis-1,3-Dichloropropene. cis-1,3-Dichloropropene + H2O <=> cis-3-Chloro-2-propene-1-ol + Hydrochloric acid (R05368, EC 3.8.1.5). Catalysed by haloalkane dehalogenase: tadA.
2-Chloroethanol <=> 1,2-Dichloroethane. 1,2-Dichloroethane + H2O <=> 2-Chloroethanol + Hydrochloric acid (R05284, EC 3.8.1.5). Catalysed by haloalkane dehalogenase: tadA.
Chloroacetic acid <=> Glycolate. Chloroacetic acid + H2O <=> Glycolate + Hydrochloric acid (R05287, EC 3.8.1.3). Catalysed by haloacetate dehalogenase: HUK68_07230.
Adipyl-CoA <=> 5-Carboxy-2-pentenoyl-CoA. Adipyl-CoA + FAD <=> 5-Carboxy-2-pentenoyl-CoA + FADH2 (R06943, EC 1.3.99.-). Catalysed by acyl-CoA dehydrogenase: HUK68_18460.
cis-2-Chloro-4-carboxymethylenebut-2-en-1,4-olide <=> 2-Chloromaleylacetate. cis-2-Chloro-4-carboxymethylenebut-2-en-1,4-olide + H2O <=> 2-Chloromaleylacetate (R05511, EC 3.1.1.45). Catalysed by carboxymethylenebutenolidase: HUK68_07155, HUK68_18080, HUK68_19715.
Cyanuric acid <=> 1-Carboxybiuret. Cyanuric acid + H2O <=> 1-Carboxybiuret (R12332, EC 3.5.2.15). Catalysed by cyanuric acid amidohydrolase: HUK68_18800.
1-Carboxybiuret <=> Urea-1,3-dicarboxylate. 1-Carboxybiuret + H2O <=> Urea-1,3-dicarboxylate + Ammonia (R12333, EC 3.5.1.131). Catalysed by 1-carboxybiuret hydrolase: HUK68_18810.
D-Galactarate <=> 5-Dehydro-4-deoxy-D-glucarate. D-Galactarate <=> 5-Dehydro-4-deoxy-D-glucarate + H2O (R05608, EC 4.2.1.42). Catalysed by galactarate dehydratase: garD (HUK68_05035).
Cobalt-precorrin 3 <=> Cobalt-precorrin 4. Cobalt-precorrin 3 + S-Adenosyl-L-methionine <=> Cobalt-precorrin 4 + S-Adenosyl-L-homocysteine (R05809, EC 2.1.1.131). Catalysed by precorrin-3B C17-methyltransferase / cobalt-factor III methyltransferase: cobJ.
3-Fluoro-cis,cis-muconate <=> 4-Fluoromuconolactone (R08116, EC 5.5.1.1). Catalysed by muconate cycloisomerase: HUK68_04080.
4-Fluoromuconolactone <=> 2-Maleylacetate. 4-Fluoromuconolactone + H2O <=> 2-Maleylacetate + Hydrofluoric acid (R08121, EC 3.1.1.45). Catalysed by carboxymethylenebutenolidase: HUK68_07155, HUK68_18080, HUK68_19715.
(S)-2-Aminobutanoate <=> 2-Oxobutanoate. (S)-2-Aminobutanoate + 2-Oxoglutarate <=> 2-Oxobutanoate + L-Glutamate (R10991, EC 2.6.1.42). Catalysed by branched-chain amino acid aminotransferase: HUK68_18340.
(S)-2-Aminobutanoate <=> gamma-L-Glutamyl-L-2-aminobutyrate. ATP + L-Glutamate + (S)-2-Aminobutanoate <=> ADP + Orthophosphate + gamma-L-Glutamyl-L-2-aminobutyrate (R10993, EC 6.3.2.2). Catalysed by glutamate---cysteine ligase: gshA.
gamma-L-Glutamyl-L-2-aminobutyrate <=> Ophthalmate. ATP + gamma-L-Glutamyl-L-2-aminobutyrate + Glycine <=> ADP + Orthophosphate + Ophthalmate (R10994, EC 6.3.2.3). Catalysed by glutathione synthase: gshB.
H. pylori KDO2-lipid IVA <=> Stearoyl-KDO2-lipid IVA. Octadecanoyl-[acyl-carrier protein] + H. pylori KDO2-lipid IVA <=> Stearoyl-KDO2-lipid IVA + Acyl-carrier protein (R12193, EC 2.3.1.-). Catalysed by Kdo2-lipid IVA lauroyltransferase/acyltransferase: HUK68_16115.
Acyl-[acyl-carrier protein] <=> Acyl phosphate. Acyl-[acyl-carrier protein] + Orthophosphate <=> Acyl phosphate + Acyl-carrier protein (R12240, EC 2.3.1.274). Catalysed by phosphate acyltransferase: plsX (HUK68_14710).
Acyl-[acyl-carrier protein] + Malonyl-[acyl-carrier protein] <=> 3-Oxoacyl-[acyl-carrier protein] + CO2 + Acyl-carrier protein (R02768, EC 2.3.1.179, 2.3.1.41). Catalysed by 3-oxoacyl-[acyl-carrier-protein] synthase I: fabB; 3-oxoacyl-[acyl-carrier-protein] synthase II: fabF.
1,3,4,6-Tetrachloro-1,4-cyclohexadiene + H2O <=> 2,4,5-Trichloro-2,5-cyclohexadiene-1-ol + Hydrochloric acid (R05369, EC 3.8.1.5). Catalysed by haloalkane dehalogenase: tadA.
2,4,5-Trichloro-2,5-cyclohexadiene-1-ol + H2O <=> 2,5-Dichloro-2,5-cyclohexadiene-1,4-diol + Hydrochloric acid (R05370, EC 3.8.1.5). Catalysed by haloalkane dehalogenase: tadA.

Other genes on the map
ccoN (HUK68_12290): cytochrome-c oxidase, cbb3-type subunit I [K00404; EC 7.1.1.9]
ccoO (HUK68_12285): cytochrome-c oxidase, cbb3-type subunit II [K00405]
ccoP (HUK68_12275): cytochrome-c oxidase, cbb3-type subunit III [K00406]
HUK68_12280: cbb3-type cytochrome c oxidase subunit 3 [K00407]
petA (HUK68_15795): ubiquinol-cytochrome c reductase iron-sulfur subunit [K00411; EC 7.1.1.8]
HUK68_15790: cytochrome bc complex cytochrome b subunit [K00412]
HUK68_15785: cytochrome c1 [K00413]
HUK68_15060: fatty acid desaturase [K00507; EC 1.14.19.1]
atpB (HUK68_17915): F0F1 ATP synthase subunit [K02108]
atpE (HUK68_17910): F0F1 ATP synthase subunit [K02110]
HUK68_17895: F0F1 ATP synthase subunit alpha [K02111; EC 7.1.2.2, 7.2.2.1]
atpD (HUK68_17885): F0F1 ATP synthase subunit beta [K02112; EC 7.1.2.2, 7.2.2.1]
HUK68_17900: F0F1 ATP synthase subunit delta [K02113]
HUK68_17880: F0F1 ATP synthase subunit epsilon [K02114]
atpG (HUK68_17890): F0F1 ATP synthase subunit gamma [K02115]
HUK68_03595: cytochrome c oxidase assembly protein [K02258]
ctaD (HUK68_03590): cytochrome c oxidase subunit I [K02274; EC 7.1.1.9]
coxB (HUK68_03585): cytochrome c oxidase subunit II [K02275; EC 7.1.1.9]
coxB (HUK68_11565): cytochrome c oxidase subunit II [K02275; EC 7.1.1.9]
HUK68_03605: cytochrome c oxidase subunit 3 [K02276; EC 7.1.1.9]
cyoC (HUK68_09735): cytochrome o ubiquinol oxidase subunit III [K02299]
cyoD (HUK68_09740): cytochrome o ubiquinol oxidase subunit IV [K02300]
HUK68_06190: 2Fe-2S iron-sulfur cluster binding domain-containing protein [K02639]
HUK68_02280: penicillin-binding protein 2 [K03587; EC 3.4.16.4]
mtgA (HUK68_02365): monofunctional biosynthetic peptidoglycan transglycosylase [K03814; EC 2.4.99.28]
HUK68_01385: NAD(P)/FAD-dependent oxidoreductase [K03885; EC 1.6.5.9]
HUK68_10380: NAD(P)/FAD-dependent oxidoreductase [K03885; EC 1.6.5.9]
HUK68_00600: transglycosylase domain-containing protein [K05366; EC 2.4.99.28, 3.4.16.4]
HUK68_16055: penicillin-binding protein 1A [K05366; EC 2.4.99.28, 3.4.16.4]
pbpC (HUK68_14810): penicillin-binding protein 1C [K05367; EC 2.4.99.28]
mrdA (HUK68_18140): penicillin-binding protein 2 [K05515; EC 3.4.16.4]
HUK68_11640: D-alanyl-D-alanine carboxypeptidase [K07258; EC 3.4.16.4]
HUK68_18045: D-alanyl-D-alanine carboxypeptidase [K07258; EC 3.4.16.4]
dacB (HUK68_00770): D-alanyl-D-alanine carboxypeptidase/D-alanyl-D-alanine-endopeptidase [K07259; EC 3.4.16.4, 3.4.21.-]
HUK68_03195: c-type cytochrome [K08738]
HUK68_11570: c-type cytochrome [K08738]
HUK68_12345: c-type cytochrome [K08738]
ctaD (HUK68_11560): cytochrome c oxidase subunit I [K15408; EC 7.1.1.9]

Modules complete in this genome
Valine/isoleucine biosynthesis, pyruvate => valine / 2-oxobutanoate => isoleucine (M00019)
Serine biosynthesis, glycerate-3P => serine (M00020)
Cysteine biosynthesis, serine => cysteine (M00021)
Shikimate pathway, phosphoenolpyruvate + erythrose-4P => chorismate (M00022)
Tryptophan biosynthesis, chorismate => tryptophan (M00023)
Phenylalanine biosynthesis, chorismate => phenylpyruvate => phenylalanine (M00024)
Tyrosine biosynthesis, chorismate => HPP => tyrosine (M00025)
Riboflavin biosynthesis, plants and bacteria, GTP => riboflavin/FMN/FAD (M00125)
Tetrahydrofolate biosynthesis, GTP => THF (M00126)
Histidine biosynthesis, PRPP => histidine (M00026)
Ornithine biosynthesis, glutamate => ornithine (M00028)
De novo purine biosynthesis, PRPP + glutamine => IMP (M00048)
Adenine ribonucleotide biosynthesis, IMP => ADP,ATP (M00049)
Guanine ribonucleotide biosynthesis, IMP => GDP,GTP (M00050)
Pyrimidine ribonucleotide biosynthesis, UMP => UDP/UTP,CDP/CTP (M00052)
Cytochrome c oxidase, cbb3-type (M00156)
Deoxyribonucleotide biosynthesis, ADP/GDP/CDP/UDP => dATP/dGTP/dCTP/dUTP (M00053)
beta-Oxidation, acyl-CoA synthesis (M00086)
CMP-KDO biosynthesis, ribulose-5P => CMP-KDO (M00063)
Histidine degradation, histidine => N-formiminoglutamate => glutamate (M00045)
NADH:quinone oxidoreductase, prokaryotes (M00144)
Succinate dehydrogenase, prokaryotes (M00149)
Citrate cycle, first carbon oxidation, oxaloacetate => 2-oxoglutarate (M00010)
Citrate cycle, second carbon oxidation, 2-oxoglutarate => oxaloacetate (M00011)
Glyoxylate cycle (M00012)
Glycolysis, core module involving three-carbon compounds (M00002)
Gluconeogenesis, oxaloacetate => fructose-6P (M00003)
PRPP biosynthesis, ribose-5P => PRPP (M00005)
Glutathione biosynthesis, glutamate => glutathione (M00118)
Pentose phosphate pathway, non-oxidative phase, fructose-6P => ribose-5P (M00007)
Citrate cycle (TCA cycle, Krebs cycle) (M00009)
Proline biosynthesis, glutamate => proline (M00015)
Lysine biosynthesis, succinyl-DAP pathway, aspartate => lysine (M00016)
Threonine biosynthesis, aspartate => homoserine => threonine (M00018)
Coenzyme A biosynthesis, pantothenate => CoA (M00120)
Heme biosynthesis, plants and bacteria, glutamate => heme (M00121)
Cobalamin biosynthesis, cobyrinate a,c-diamide => cobalamin (M00122)
Lycopene biosynthesis, geranylgeranyl-PP => lycopene (M00097)
Cytochrome bc1 complex respiratory unit (M00151)
Cytochrome c oxidase, prokaryotes (M00155)
Glycine cleavage system (M00621)
Cytochrome o ubiquinol oxidase (M00417)
Assimilatory nitrate reduction, nitrate => ammonia (M00531)
Isoleucine biosynthesis, threonine => 2-oxobutanoate => isoleucine (M00570)
F-type ATPase, prokaryotes and chloroplasts (M00157)
Leucine biosynthesis, 2-oxoisovalerate => 2-oxoisocaproate (M00432)
Fatty acid biosynthesis, initiation (M00082)
Fatty acid biosynthesis, elongation (M00083)
CAM (Crassulacean acid metabolism), dark (M00168)
Pyruvate oxidation, pyruvate => acetyl-CoA (M00307)
beta-Oxidation (M00087)
Phosphatidylethanolamine (PE) biosynthesis, PA => PS => PE (M00093)
Arginine biosynthesis, ornithine => arginine (M00844)
dTDP-L-Rha biosynthesis, Glc-1P => dTDP-L-Rha (M00793)
Lipoic acid biosynthesis, plants and bacteria, octanoyl-ACP => dihydrolipoyl-E2/H (M00881)
Molybdenum cofactor biosynthesis, GTP => molybdenum cofactor (M00880)
Pyrimidine deoxyribonucleotide biosynthesis, UDP => dTTP (M00938)
Proline degradation, proline => glutamate (M00970)
Guanine ribonucleotide degradation, GMP => Urate (M00959)
UDP-GlcNAc biosynthesis, prokaryotes, Fru-6P => UDP-GlcNAc (M00909)
Adenine ribonucleotide degradation, AMP => Urate (M00958)
UDP-MurNAc biosynthesis, Fru-6P => UDP-MurNAc (M00995)
PreQ1 biosynthesis, GTP => 7-Aminomethyl-7-deazaguanine (M00988)
UDP-MurNAc biosynthesis, anhMurNAc => UDP-MurNAc (M00996)
UDP-Galf biosynthesis, UDP-Glc => UDP-Galf (M01004)
Sulfide oxidation, sulfide => sulfur (M00985)
Zeaxanthin biosynthesis, lycopene => beta-carotene => zeaxanthin (M01045)
GDP-Man biosynthesis, Fru-6P => GDP-Man (M01000)
GDP-6-deoxy-Tal biosynthesis, GDP-Man => GDP-6-deoxy-Tal (M01019)

Related pathways
Glycolysis / Gluconeogenesis; Citrate cycle (TCA cycle); Pentose phosphate pathway; Pentose and glucuronate interconversions; Fructose and mannose metabolism; Galactose metabolism; Ascorbate and aldarate metabolism; Fatty acid biosynthesis; Fatty acid degradation; Ubiquinone and other terpenoid-quinone biosynthesis; Oxidative phosphorylation; Arginine biosynthesis; Purine metabolism; Pyrimidine metabolism; Alanine, aspartate and glutamate metabolism; Glycine, serine and threonine metabolism; Monobactam biosynthesis; Cysteine and methionine metabolism; Valine, leucine and isoleucine degradation; Valine, leucine and isoleucine biosynthesis; Lysine biosynthesis; Lysine degradation; Arginine and proline metabolism; Carbapenem biosynthesis; Histidine metabolism; Tyrosine metabolism; Phenylalanine metabolism; Chlorocyclohexane and chlorobenzene degradation; Benzoate degradation; Fluorobenzoate degradation; Tryptophan metabolism; Phenylalanine, tyrosine and tryptophan biosynthesis; Novobiocin biosynthesis; beta-Alanine metabolism; Selenocompound metabolism; Cyanoamino acid metabolism; D-Amino acid metabolism; Glutathione metabolism; Starch and sucrose metabolism; Amino sugar and nucleotide sugar metabolism; Streptomycin biosynthesis; Polyketide sugar unit biosynthesis; Acarbose and validamycin biosynthesis; Lipopolysaccharide biosynthesis; O-Antigen nucleotide sugar biosynthesis; O-Antigen repeat unit biosynthesis; Exopolysaccharide biosynthesis; Peptidoglycan biosynthesis; Teichoic acid biosynthesis; Glycerolipid metabolism; Inositol phosphate metabolism; Glycerophospholipid metabolism; Ether lipid metabolism; alpha-Linolenic acid metabolism; Pyruvate metabolism; Dioxin degradation; Xylene degradation; Toluene degradation; Chloroalkane and chloroalkene degradation; Naphthalene degradation; Aminobenzoate degradation; Glyoxylate and dicarboxylate metabolism; Nitrotoluene degradation; Propanoate metabolism; Styrene degradation; Butanoate metabolism; C5-Branched dibasic acid metabolism; One carbon pool by folate; Methane metabolism; Carbon fixation by Calvin cycle; Other carbon fixation pathways; Thiamine metabolism; Riboflavin metabolism; Vitamin B6 metabolism; Nicotinate and nicotinamide metabolism; Pantothenate and CoA biosynthesis; Biotin metabolism; Lipoic acid metabolism; Folate biosynthesis; Atrazine degradation; Porphyrin metabolism; Terpenoid backbone biosynthesis; Carotenoid biosynthesis; Pinene, camphor and geraniol degradation; Nitrogen metabolism; Sulfur metabolism; Caprolactam degradation; Degradation of flavonoids; Biosynthesis of various plant secondary metabolites; Biosynthesis of unsaturated fatty acids; Biosynthesis of vancomycin group antibiotics
